# RNA polymerase - Pseudomonas sp. UW4
KEGG pathway ppuu03020
Organism: Pseudomonas sp. UW4 (Prokaryotes > Bacteria > other Gammaproteobacteria > Pseudomonas)
Genes are placed on KEGG's reference pathway by orthology. The organism may not use every step.
Class: Genetic Information Processing > Transcription

Genes
* rpoB (PputUW4_04891): DNA-directed RNA polymerase subunit beta [K03043; EC 2.7.7.6]
* rpoC (PputUW4_04890): DNA-directed RNA polymerase subunit beta' [K03046; EC 2.7.7.6]
* rpoA (PputUW4_04859): DNA-directed RNA polymerase subunit alpha [K03040; EC 2.7.7.6]
* rpoZ (PputUW4_05335): DNA-directed RNA polymerase subunit omega [K03060; EC 2.7.7.6]
